One subsystem of SRR9275277.asm1 (Gibbons-Lab/2021_microbiome_course_data), a genome-scale metabolic model of an organism or community that the file does not name: 126 reactions and 104 genes.
The model file names no subsystems; reactions are grouped by the subsystem or pathway that their identifiers have in BiGG, VMH, KEGG or MetaCyc, so a group may be only a fragment of its pathway.

1. S-Propane-1,2-diol facilitated transport
   (S)-Propane-1,2-diol [extracellular space] <=> (S)-Propane-1,2-diol [cytosol]
   Genes: k141_69_175

2. Lacaldehyde reductase (S-propane-1,2-diol forming), EC 1.1.1.77
   H+ + L-Lactaldehyde + NADH <=> (S)-Propane-1,2-diol + NAD+  (cytosol)
   Genes: k141_32_81

3. 1,3-propanediol dehydrogenase
   3-Hydroxypropanal + H+ + NADPH <=> 1,3-Propanediol + NADP+  (cytosol)
   Genes: k141_31_100

4. 2-dehydro-D-gluconate reductase (NADH)
   2-Dehydro-D-gluconate + H+ + NADH => D-Gluconate + NAD+  (cytosol)
   Genes: k141_56_74

5. 5-keto-D-gluconate 5-reductase
   D-Gluconate + NAD+ <=> 5-Dehydro-D-gluconate + H+ + NADH  (cytosol)
   Genes: k141_11_128

6. 5-dehydro-D-gluconate reductase, EC 1.1.1.69
   5-Dehydro-D-gluconate + H+ + NADPH => D-Gluconate + NADP+  (cytosol)
   Genes: k141_11_128

7. Gluconokinase, EC 2.7.1.12
   ATP + D-Gluconate => 6-Phospho-D-gluconate + ADP + H+  (cytosol)
   Genes: k141_52_154

8. L-idonate 5-dehydrogenase, EC 1.1.1.264, 1.1.1.366
   5-Dehydro-D-gluconate + H+ + NADH <=> L-Idonate + NAD+  (cytosol)

9. 2-dehydro-D-gluconate reductase (NADPH), EC 1.1.1.215
   2-Dehydro-D-gluconate + H+ + NADPH => D-Gluconate + NADP+  (cytosol)
   Genes: k141_56_74

10. N-acetylmuramate 6-phosphate hydrolase, EC 4.2.1.126
   N-acetylmuramate 6-phosphate + H2O => N-Acetyl-D-glucosamine 6-phosphate + D-Lactate  (cytosol)
   Genes: k141_52_143

11. Alcohol dehydrogenase (glycerol), EC 1.1.1.21, 1.1.1.72
   D-Glyceraldehyde + H+ + NADH <=> Glycerol + NAD+  (cytosol)
   Genes: k141_31_100 or k141_32_81

12. Glycerol kinase, EC 2.7.1.30
   ATP + Glycerol => ADP + Glycerol 3-phosphate + H+  (cytosol)
   Genes: k141_52_154

13. Glycerol-3-phosphate dehydrogenase (NADP), EC 1.1.1.94
   Glycerol 3-phosphate + NADP+ <=> Dihydroxyacetone phosphate + H+ + NADPH  (cytosol)
   Genes: k141_10_18

14. Alkaline phosphatase, EC 3.1.3.1, 3.1.3.2
   Dihydroxyacetone phosphate + H2O => Dihydroxyacetone + Phosphate  (cytosol)
   Genes: k141_15_25 or k141_52_89 or k141_60_38

15. Dihydroxyacetone phosphotransferase, EC 2.7.1.121
   Dihydroxyacetone + Phosphoenolpyruvate => Dihydroxyacetone phosphate + Pyruvate  (cytosol)
   Genes: k141_28_124

16. L-fuculose 1-phosphate aldolase, EC 4.1.2.17
   L-Fuculose 1-phosphate <=> Dihydroxyacetone phosphate + L-Lactaldehyde  (cytosol)
   Genes: k141_31_173

17. Rhamnulose-1-phosphate aldolase, EC 4.1.2.19
   L-Rhamnulose 1-phosphate <=> Dihydroxyacetone phosphate + L-Lactaldehyde  (cytosol)
   Genes: k141_32_76 or k141_32_80

18. Tagatose-bisphosphate aldolase, EC 4.1.2.40
   D-Tagatose 1,6-biphosphate <=> Dihydroxyacetone phosphate + Glyceraldehyde 3-phosphate  (cytosol)
   Genes: k141_31_81

19. Methylisocitrate lyase, EC 4.1.3.30
   Methylisocitrate <=> Pyruvate + Succinate  (cytosol)

20. 3-oxoacid CoA-transferase (Succinyl-CoA: 3-methylbutanoate)
   3-Methylbutanoic acid + Succinyl-CoA <=> Isovaleryl-CoA + Succinate  (cytosol)
   Genes: k141_70_23

21. Propanoyl-CoA: succinate CoA-transferase, EC 2.8.3.1
   Propanoyl-CoA + Succinate => Propionate (n-C3:0) + Succinyl-CoA  (cytosol)
   Genes: k141_70_23

22. Acetate-CoA ligase (ADP-forming), EC 6.2.1.13
   ATP + CoA + Propionate (n-C3:0) => ADP + Phosphate + Propanoyl-CoA  (cytosol)
   Genes: k141_23_47 or k141_32_67

23. 2-methylcitrate synthase, EC 2.3.3.5
   H2O + Oxaloacetate + Propanoyl-CoA => 2-Methylcitrate + CoA + H+  (cytosol)
   Genes: k141_10_42

24. 2-methylcitrate dehydratase, EC 4.2.1.79
   2-Methylcitrate => Cis-2-Methylaconitate + H2O  (cytosol)

25. 2-methylisocitrate dehydratase, EC 4.2.1.99
   Cis-2-Methylaconitate + H2O <=> Methylisocitrate  (cytosol)
   Genes: k141_10_40

26. Phosphate acetyltransferase, EC 2.3.1.222, 2.3.1.8
   Phosphate + Propanoyl-CoA => CoA + Propanoyl phosphate  (cytosol)
   Genes: k141_16_178 or k141_52_91

27. Propionate kinase, EC 2.7.2.15
   ADP + Propanoyl phosphate <=> ATP + Propionate (n-C3:0)  (cytosol)
   Genes: k141_52_90

28. Methylmalonyl-CoA mutase
   Succinyl-CoA => (S)-Methylmalonyl-CoA  (cytosol)
   Genes: k141_10_25

29. Methylmalonyl-CoA decarboxylase, EC 4.1.1.41, 4.1.1.9
   H+ + (S)-Methylmalonyl-CoA => CO2 + Propanoyl-CoA  (cytosol)
   Genes: k141_31_87

30. Methylmalonyl-CoA epimerase, EC 5.1.99.1
   (R)-Methylmalonyl-CoA <=> (S)-Methylmalonyl-CoA  (cytosol)
   Genes: k141_31_88

31. Methylmalonyl-CoA mutase, EC 5.4.99.2
   Succinyl-CoA => (R)-Methylmalonyl-CoA  (cytosol)
   Genes: k141_10_25 or (k141_10_24 and k141_10_25)

32. Alcohol dehydrogenase (butanol), EC 1.1.1.-
   Butanol + NAD+ <=> Butanal + H+ + NADH  (cytosol)
   Genes: k141_32_81

33. Aldehyde dehydrogenase (butanal, NAD)
   Butanal + H2O + NAD+ => Butyrate (n-C4:0) + 2 H+ + NADH  (cytosol)

34. Acetyl-CoA:butyrate-CoA transferase, EC 2.8.3.8
   Acetyl-CoA + Butyrate (n-C4:0) => Acetate + Butanoyl-CoA  (cytosol)

35. Aldehyde dehydrogenase (propanal, NADP)
   H2O + NADP+ + Propanal => 2 H+ + NADPH + Propionate (n-C3:0)  (cytosol)
   Genes: k141_31_100

36. Altronate hydrolase, EC 4.2.1.7
   D-Altronate => 2-Dehydro-3-deoxy-D-gluconate + H2O  (cytosol)
   Genes: k141_24_17

37. 2-dehydro-3-deoxygluconokinase, EC 2.7.1.178, 2.7.1.45
   2-Dehydro-3-deoxy-D-gluconate + ATP => 2-Dehydro-3-deoxy-D-gluconate 6-phosphate + ADP + H+  (cytosol)
   Genes: k141_24_15

38. L-fucose isomerase, EC 5.3.1.3
   D Arabinose <=> D-Ribulose  (cytosol)
   Genes: k141_70_112

39. L-arabinose isomerase, EC 5.3.1.4, 5.3.1.5
   L-Arabinose <=> L-Ribulose  (cytosol)
   Genes: k141_31_172

40. L-ribulokinase (L-ribulose), EC 2.7.1.16
   ATP + L-Ribulose => ADP + H+ + L-Ribulose 5-phosphate  (cytosol)
   Genes: k141_31_171 or k141_39_45

41. L-ribulose-phosphate 4-epimerase, EC 5.1.3.4
   L-Ribulose 5-phosphate <=> D-Xylulose 5-phosphate  (cytosol)
   Genes: k141_15_35 or k141_31_173

42. 3,5-cyclic-nucleotide phosphodiesterase
   Cyclic diguanosine monophosphate + H2O => 5-Phosphoguanylyl(3->5)guanosine + H+  (cytosol)
   Genes: k141_23_98 or k141_31_110 or k141_45_48 or k141_45_55 or k141_46_30

43. 2,5-diketo-D-gluconate reductase
   2,5-diketo-D-gluconate + H+ + NADPH => 2-Dehydro-L-gulonate + NADP+  (cytosol)

44. 2-Dehydro-L-gulonate reductase to gluconate (NADH)
   2-Dehydro-L-gulonate + H+ + NADH => D-Gluconate + NAD+  (cytosol)
   Genes: k141_56_74

45. 2-Dehydro-L-gulonate reductase to gluconate (NADPH)
   2-Dehydro-L-gulonate + H+ + NADPH => D-Gluconate + NADP+  (cytosol)
   Genes: k141_56_74

46. 2-dehydro-L-gulonate reductase (NADH)
   2-Dehydro-L-gulonate + H+ + NADH => L-Idonate + NAD+  (cytosol)
   Genes: k141_56_74

47. 2-dehydro-L-gulonate reductase (NADPH)
   2-Dehydro-L-gulonate + H+ + NADPH => L-Idonate + NADP+  (cytosol)
   Genes: k141_56_74

48. 2,5-diketo-D-gluconate reductase (NADH)
   2,5-diketo-D-gluconate + H+ + NADH => 5-Dehydro-D-gluconate + NAD+  (cytosol)
   Genes: k141_56_74

49. 2,5-diketo-D-gluconate reductase (NADPH), EC 1.1.1.215
   2,5-diketo-D-gluconate + H+ + NADPH => 5-Dehydro-D-gluconate + NADP+  (cytosol)
   Genes: k141_56_74

50. Deoxyribokinase, EC 2.7.1.15
   ATP + Deoxyribose => 2-Deoxy-D-ribose 5-phosphate + ADP + H+  (cytosol)
   Genes: k141_11_44 or k141_64_183

51. Deoxyribose-phosphate aldolase, EC 4.1.2.4
   2-Deoxy-D-ribose 5-phosphate => Acetaldehyde + Glyceraldehyde 3-phosphate  (cytosol)

52. Aldehyde dehydrogenase (acetaldehyde, NADP), EC 1.2.1.-, 1.2.1.4, 1.2.1.5
   Acetaldehyde + H2O + NADP+ => Acetate + 2 H+ + NADPH  (cytosol)
   Genes: k141_31_100

53. D(-)-tartrate dehydratase, EC 4.2.1.81
   D-tartrate => H2O + Oxaloacetate  (cytosol)
   Genes: k141_51_106

54. D-fructose 1-phosphate phosphatase
   D-Fructose 1-phosphate + H2O => D-Fructose + Phosphate  (cytosol)
   Genes: k141_64_122

55. Hexokinase (D-fructose:ATP), EC 2.7.1.1, 2.7.1.4
   ATP + D-Fructose => ADP + D-Fructose 6-phosphate + H+  (cytosol)
   Genes: k141_16_213 or k141_19_13 or k141_64_177 or k141_64_88

56. D-fructose 6-phosphate phosphatase
   D-Fructose 6-phosphate + H2O => D-Fructose + Phosphate  (cytosol)
   Genes: k141_64_122

57. Xylose isomerase, EC 5.3.1.5
   D-Glucose <=> D-Fructose  (cytosol)
   Genes: k141_39_44

58. Mannose-6-phosphate isomerase, EC 5.3.1.8
   D-Mannose 6-phosphate <=> D-Fructose 6-phosphate  (cytosol)
   Genes: k141_31_180 or k141_38_42 or k141_56_32 or k141_69_58

59. L-fucose isomerase, EC 5.3.1.3
   L-Fucose <=> L-fuculose  (cytosol)
   Genes: k141_70_112

60. L-fuculokinase, EC 2.7.1.51
   ATP + L-fuculose => ADP + L-Fuculose 1-phosphate + H+  (cytosol)

61. Beta-fructofuranosidase, EC 3.2.1.26
   H2O + Sucrose 6-phosphate => D-Fructose + D-Glucose 6-phosphate  (cytosol)
   Genes: k141_19_15

62. Phosphoglucomutase, EC 5.4.2.2, 5.4.2.5, 5.4.2.8
   D-Glucose 1-phosphate <=> D-Glucose 6-phosphate  (cytosol)
   Genes: k141_10_16 or k141_15_39 or k141_44_8 or k141_52_237 or k141_64_79

63. Alpha,alpha-trehalose-phosphate synthase (UDP-forming), EC 2.4.1.15
   D-Glucose 6-phosphate + UDPglucose => H+ + Alpha,alpha'-Trehalose 6-phosphate + UDP  (cytosol)
   Genes: k141_39_23

64. Trehalose-6-phosphate hydrolase, EC 3.2.1.122, 3.2.1.93
   H2O + Alpha,alpha'-Trehalose 6-phosphate => D-Glucose 6-phosphate + D-Glucose  (cytosol)
   Genes: k141_16_199 or k141_31_82 or k141_46_86

65. Trehalose-phosphatase, EC 3.1.3.12
   H2O + Alpha,alpha'-Trehalose 6-phosphate => Phosphate + Trehalose  (cytosol)
   Genes: k141_39_23

66. Maltose trehalose isomerase, EC 5.4.99.16
   Trehalose <=> Maltose  (cytosol)
   Genes: k141_39_61 or k141_46_86

67. Amylomaltase (maltotriose), EC 2.4.1.25
   Maltose + Maltotriose => D-Glucose + Maltotetraose  (cytosol)
   Genes: k141_15_95

68. Amylomaltase (maltotetraose), EC 2.4.1.25
   Maltose + Maltotetraose => D-Glucose + Maltopentaose  (cytosol)
   Genes: k141_15_95

69. Amylomaltase (maltopentaose), EC 2.4.1.25
   Maltose + Maltopentaose => D-Glucose + Maltohexaose  (cytosol)
   Genes: k141_15_95

70. Amylomaltase (maltohexaose), EC 2.4.1.25
   Maltose + Maltohexaose => D-Glucose + Maltoheptaose  (cytosol)
   Genes: k141_15_95

71. Maltodextrin glucosidase (maltoheptaose), EC 3.2.1.20
   H2O + Maltoheptaose => D-Glucose + Maltohexaose  (cytosol)
   Genes: k141_66_80

72. Maltodextrin glucosidase (maltohexaose), EC 3.2.1.20
   H2O + Maltohexaose => D-Glucose + Maltopentaose  (cytosol)
   Genes: k141_66_80

73. Maltodextrin glucosidase (maltopentaose), EC 3.2.1.20, 3.2.1.74
   H2O + Maltopentaose => D-Glucose + Maltotetraose  (cytosol)
   Genes: k141_66_80

74. Maltodextrin glucosidase (maltotetraose)
   H2O + Maltotetraose => D-Glucose + Maltotriose  (cytosol)
   Genes: k141_66_80

75. Maltodextrin glucosidase (maltotriose), EC 3.2.1.20
   H2O + Maltotriose => D-Glucose + Maltose  (cytosol)
   Genes: k141_66_80

76. Maltodextrin phosphorylase (maltopentaose), EC 2.4.1.1
   Maltopentaose + Phosphate <=> D-Glucose 1-phosphate + Maltotetraose  (cytosol)
   Genes: k141_24_30

77. Maltodextrin phosphorylase (maltohexaose), EC 2.4.1.1
   Maltohexaose + Phosphate <=> D-Glucose 1-phosphate + Maltopentaose  (cytosol)
   Genes: k141_24_30

78. Maltodextrin phosphorylase (maltoheptaose), EC 2.4.1.1
   Maltoheptaose + Phosphate <=> D-Glucose 1-phosphate + Maltohexaose  (cytosol)
   Genes: k141_24_30

79. Glucosamine-6-phosphate deaminase, EC 3.5.99.6
   D-Glucosamine 6-phosphate + H2O => D-Fructose 6-phosphate + Ammonium  (cytosol)
   Genes: k141_64_91

80. Galactarate dehydratase, EC 4.2.1.42
   D-Galactarate => 5-Dehydro-4-deoxy-D-glucarate + H2O  (cytosol)
   Genes: k141_24_17

81. 5-dehydro-4-deoxyglucarate aldolase, EC 4.1.2.20
   5-Dehydro-4-deoxy-D-glucarate => 2-Hydroxy-3-oxopropanoate + Pyruvate  (cytosol)

82. Hydroxypyruvate isomerase, EC 5.3.1.22
   Hydroxypyruvate <=> 2-Hydroxy-3-oxopropanoate  (cytosol)

83. Aldose-1-epimerase, EC 5.1.3.3
   Beta D-Galactose => D-Galactose  (periplasm)
   Genes: k141_69_209

84. A-galactosidase (melibiose), EC 3.2.1.22
   H2O + Melibiose => D-Galactose + D-Glucose  (cytosol)
   Genes: k141_66_80 or k141_6_38

85. Galactokinase, EC 2.7.1.6
   ATP + D-Galactose <=> ADP + Alpha-D-Galactose 1-phosphate + H+  (cytosol)
   Genes: k141_31_177

86. Galactitol-1-phosphate dehydrogenase, EC 1.1.1.251
   Galactitol 1-phosphate + NAD+ <=> H+ + NADH + D-Tagatose 6-phosphate  (cytosol)
   Genes: k141_16_53

87. Phosphofructokinase, EC 2.7.1.11, 2.7.1.144, 2.7.1.56
   ATP + D-Tagatose 6-phosphate => ADP + H+ + D-Tagatose 1,6-biphosphate  (cytosol)
   Genes: k141_10_46 or k141_69_133

88. Glucuronate isomerase (D-galacturonate), EC 5.3.1.12
   D-Galacturonate <=> D-Tagaturonate  (cytosol)
   Genes: k141_39_18

89. Tagaturonate reductase, EC 1.1.1.58
   D-Altronate + NAD+ <=> H+ + NADH + D-Tagaturonate  (cytosol)
   Genes: k141_39_16

90. Hydroxypyruvate reductase (NADH), EC 1.1.1.26, 1.1.1.29, 1.1.1.81
   H+ + Hydroxypyruvate + NADH => (R)-Glycerate + NAD+  (cytosol)
   Genes: k141_26_42 or k141_56_74 or k141_60_180 or k141_69_127

91. Hydroxypyruvate reductase (NADPH), EC 1.1.1.79, 1.1.1.81
   H+ + Hydroxypyruvate + NADPH => (R)-Glycerate + NADP+  (cytosol)
   Genes: k141_56_74 or k141_60_180

92. Ketoinositol reductase
   2-Inosose + H+ + NADPH => Myo-Inositol + NADP+  (cytosol)
   Genes: k141_16_29

93. B-galactosidase, EC 3.2.1.108, 3.2.1.23
   H2O + Lactose => D-Galactose + D-Glucose  (cytosol)
   Genes: k141_31_67 or k141_52_169 or k141_52_246 or k141_52_249

94. B-galactosidase, EC 3.2.1.108, 3.2.1.23
   H2O + Lactose => D-Galactose + D-Glucose  (periplasm)
   Genes: k141_31_67 or k141_52_183

95. Lyxose isomerase, EC 5.3.1.-
   L-Lyxose => L-Xylulose  (cytosol)
   Genes: k141_32_78

96. L-xylulokinase, EC 2.7.1.53
   ATP + L-Xylulose => ADP + H+ + L-Xylulose 5-phosphate  (cytosol)

97. L-xylulose 5-phosphate 3-epimerase, EC 5.-.-.-, 5.1.3.22
   L-Xylulose 5-phosphate => L-Ribulose 5-phosphate  (cytosol)

98. Malate decarboxylating oxidoreductase (decarboxylating), EC 1.1.1.83
   D-Malate + NAD+ => CO2 + NADH + Pyruvate  (cytosol)
   Genes: k141_19_48

99. Mannonate oxidoreductase, EC 1.1.1.57
   D-Mannonate + NAD+ <=> D-Fructuronate + H+ + NADH  (cytosol)

100. Glucuronate isomerase (D-glucuronate), EC 5.3.1.12
   D-Glucuronate <=> D-Fructuronate  (cytosol)
   Genes: k141_39_18

101. 1-O-Methyl-Beta-D-glucuronidase
   H2O + 1-O-methyl-Beta-D-glucuronate => D-Glucuronate + Methanol  (cytosol)
   Genes: k141_26_32

102. Alcohol dehydrogenase (methanol), EC 1.1.1.244
   Methanol + NAD+ <=> Formaldehyde + H+ + NADH  (cytosol)
   Genes: k141_32_81

103. D-mannonate hydrolyase, EC 4.2.1.8
   D-Mannonate => 2-Dehydro-3-deoxy-D-gluconate + H2O  (cytosol)
   Genes: k141_15_75 or k141_69_174

104. 2-Oxobutanoate formate lyase, EC 2.3.1.54
   2-Oxobutanoate + CoA => Formate + Propanoyl-CoA  (cytosol)
   Genes: k141_43_22 or k141_43_23 or (k141_43_22 and k141_43_23)

105. Phosphomannomutase, EC 5.4.2.8
   D-Mannose 1-phosphate <=> D-Mannose 6-phosphate  (cytosol)
   Genes: k141_15_39 or k141_44_8 or k141_56_32

106. Mannose 6-phosphate phosphatase
   H2O + D-Mannose 6-phosphate => D-Mannose + Phosphate  (cytosol)
   Genes: k141_64_122

107. Hexokinase (D-mannose:ATP), EC 2.7.1.1, 2.7.1.7
   ATP + D-Mannose => ADP + H+ + D-Mannose 6-phosphate  (cytosol)
   Genes: k141_16_213 or k141_64_177

108. Propane-1,2-diol:NADP+ 1-oxidoreductase, EC 1.1.1
   H+ + D-Lactaldehyde + NADPH => (R)-Propane-1,2-diol + NADP+  (cytosol)
   Genes: k141_39_26

109. Phosphopentomutase, EC 5.4.2.2, 5.4.2.7
   Alpha-D-Ribose 1-phosphate <=> Alpha-D-Ribose 5-phosphate  (cytosol)
   Genes: k141_15_39 or k141_44_8

110. Ribose 5-phosphate phosphatase
   H2O + Alpha-D-Ribose 5-phosphate => Phosphate + D-Ribose  (cytosol)
   Genes: k141_64_122

111. Ribokinase, EC 2.7.1.15
   ATP + D-Ribose => ADP + H+ + Alpha-D-Ribose 5-phosphate  (cytosol)
   Genes: k141_11_44 or k141_64_183

112. Ribose 5-phosphate phosphatase
   H2O + Alpha-D-Ribose 5-phosphate => Phosphate + D-Ribose  (periplasm)
   Genes: k141_15_25

113. L-rhamnose isomerase, EC 5.3.1.14
   L-Rhamnose <=> L-Rhamnulose  (cytosol)
   Genes: k141_32_78

114. Rhamnulokinase, EC 2.7.1.5
   ATP + L-Rhamnulose => ADP + H+ + L-Rhamnulose 1-phosphate  (cytosol)
   Genes: k141_32_76

115. Sucrose hydrolyzing enzyme, EC 2.4.1.10, 2.4.1.4, 2.4.1.9, 3.2.1.10, 3.2.1.20, 3.2.1.26, 3.2.1.48
   H2O + Sucrose => D-Fructose + D-Glucose  (cytosol)

116. UDPglucose 4-epimerase, EC 5.1.3.2
   UDPglucose <=> UDPgalactose  (cytosol)
   Genes: k141_23_57 or k141_23_99 or k141_38_55 or k141_39_102 or k141_39_117 or k141_60_67

117. UDPglucose pyrophosphohydrolase, EC 3.6.1.45, 3.6.1.8, 3.6.1.9
   H2O + UDPglucose => D-Glucose 1-phosphate + 2 H+ + UMP  (periplasm)
   Genes: k141_32_96

118. Acyl-CoA dehydrogenase (pentanoyl-CoA)
   FAD + Pentanoyl-CoA <=> FADH2 + Pent-2-enoyl-CoA  (cytosol)
   Genes: k141_19_25

119. Xylose isomerase, EC 5.3.1.5
   D-Xylose <=> D-Xylulose  (cytosol)
   Genes: k141_39_44

120. Xylulokinase, EC 2.7.1.17
   ATP + D-Xylulose => ADP + H+ + D-Xylulose 5-phosphate  (cytosol)
   Genes: k141_31_171 or k141_39_45

121. Gamma-glutamyl-gamma aminobutyric acid dehydrogenase, EC 1.2.1.-
   Gamma-glutamyl-gamma-butyraldehyde + H2O + NADP+ <=> Gamma-glutamyl-gamma aminobutyric acid + 2 H+ + NADPH  (cytosol)

122. Gamma-glutamyl-gamma-aminobutyric acid hydrolase, EC 3.5.1.94
   Gamma-glutamyl-gamma aminobutyric acid + H2O => 4-Aminobutanoate + L-Glutamate  (cytosol)
   Genes: k141_15_77

123. Gamma glutamyl putrescine synthase, EC 6.3.1.11
   ATP + L-Glutamate + Putrescine => ADP + Gamma-glutamyl-putrescine + H+ + Phosphate  (cytosol)

124. Gamma glutamyl putrescine oxidase
   Gamma-glutamyl-putrescine + H2O + O2 => Gamma-glutamyl-gamma-butyraldehyde + Hydrogen peroxide + Ammonium  (cytosol)

125. Phenylacetate-CoA ligase, EC 6.2.1.30
   ATP + CoA + Phenylacetic acid => AMP + Phenylacetyl-CoA + Diphosphate  (cytosol)
   Genes: k141_23_93 or k141_25_39

126. Phenylacetyl-CoA thioesterase
   H2O + Phenylacetyl-CoA => CoA + H+ + Phenylacetic acid  (cytosol)

Genes: k141_69_175, k141_31_100, k141_56_74, k141_11_128, k141_23_47, k141_32_67, k141_52_143, k141_32_81, k141_15_25, k141_52_89, k141_60_38, k141_24_17, k141_15_95, k141_70_112, k141_31_172, k141_23_98, k141_31_110, k141_45_48, k141_45_55, k141_46_30, k141_24_15, k141_28_124, k141_11_44, k141_64_183, k141_51_106, k141_64_122, k141_31_173, k141_19_15, k141_10_18, k141_64_91, k141_31_177, k141_69_209, k141_66_80, k141_6_38, k141_15_77, k141_16_53, k141_52_154, k141_39_18, k141_16_213, k141_64_177, k141_19_13, k141_64_88, k141_26_42, k141_60_180, k141_69_127, k141_16_29, k141_31_67, k141_52_169, k141_52_246, k141_52_249, k141_52_183, k141_32_78, k141_19_48, k141_31_180, k141_38_42, k141_56_32, k141_69_58, k141_10_42, k141_26_32, k141_10_40, k141_24_30, k141_31_87, k141_31_88, k141_10_25, k141_10_24, k141_15_75, k141_69_174, k141_39_61, k141_46_86, k141_43_22, k141_43_23, k141_70_23, k141_23_93, k141_25_39, k141_10_46, k141_69_133, k141_10_16, k141_15_39, k141_44_8, k141_52_237, k141_64_79, k141_52_90, k141_39_26, k141_16_178, k141_52_91, k141_31_171, k141_39_45, k141_15_35, k141_32_76, k141_32_80, k141_39_16, k141_31_81, k141_16_199, k141_31_82, k141_39_23, k141_23_57, k141_23_99, k141_38_55, k141_39_102, k141_39_117, k141_60_67, k141_32_96, k141_19_25, k141_39_44

Subsystem: Alternate Carbon Metabolism